A KEGG organism pathway
Organism: Micropterus salmoides (largemouth bass) (Eukaryotes > Animals > Fishes > other Teleostei) (part 5 of 14)
The steps and any description are KEGG's general ones. This genome's genes are matched to them by orthology.

Reaction sequence 53
4. (Gal)2 (Xyl)1 (Ser)1 <=> (Gal)2 (GlcA)1 (Xyl)1 (Ser)1. UDP-D-glucuronate + G00156 <=> UDP + G00157 (R05928, EC 2.4.1.135). Catalysed by galactosylgalactosylxylosylprotein 3-beta-glucuronosyltransferase 3: b3gat3 (119912927).

Reaction sequence 54
1. L-Tryptophan <=> 5-Hydroxy-L-tryptophan. Tetrahydrobiopterin + L-Tryptophan + Oxygen <=> 5-Hydroxy-L-tryptophan + Dihydrobiopterin + H2O (R01814, EC 1.14.16.4). Catalysed by tryptophan 5-monooxygenase: 119889771, 119893900, tph2 (119894244).
2. 5-Hydroxy-L-tryptophan <=> Serotonin. 5-Hydroxy-L-tryptophan <=> Serotonin + CO2 (R02701, EC 4.1.1.28). Catalysed by aromatic-L-amino-acid/L-tryptophan decarboxylase: ddc.
3. Serotonin <=> N-Acetylserotonin. Acetyl-CoA + Serotonin <=> CoA + N-Acetylserotonin (R02911, EC 2.3.1.87). Catalysed by arylalkylamine N-acetyltransferase: 119883952, aanat2 (119891562), aanat1 (119899313).
4. N-Acetylserotonin <=> Melatonin. S-Adenosyl-L-methionine + N-Acetylserotonin <=> S-Adenosyl-L-homocysteine + Melatonin (R03130, EC 2.1.1.4). Catalysed by acetylserotonin O-methyltransferase: asmt (119904581), asmt2 (119910192).

Reaction sequence 55 (genes listed for only part of it)
1. L-Histidine <=> Urocanate. L-Histidine <=> Urocanate + Ammonia (R01168, EC 4.3.1.3). Catalysed by histidine ammonia-lyase: hal (119893681).
2. Urocanate <=> 4-Imidazolone-5-propanoate. 4-Imidazolone-5-propanoate <=> Urocanate + H2O (R02914, EC 4.2.1.49). Catalysed by urocanate hydratase: uroc1 (119885926).
3. 4-Imidazolone-5-propanoate <=> N-Formimino-L-glutamate. 4-Imidazolone-5-propanoate + H2O <=> N-Formimino-L-glutamate (R02288, EC 3.5.2.7). Catalysed by imidazolonepropionase: 119882120, 119917999.
4. N-Formimino-L-glutamate <=> N-Formyl-L-glutamate. Reaction R02286. No gene is listed for this step.
5. N-Formyl-L-glutamate <=> L-Glutamate. Reaction R00525. No gene is listed for this step.
  Alternative to steps 4-5: N-Formimino-L-glutamate <=> L-Glutamate. 5-Formiminotetrahydrofolate + L-Glutamate <=> Tetrahydrofolate + N-Formimino-L-glutamate (R02287, EC 2.1.2.5). Catalysed by glutamate formiminotransferase / formiminotetrahydrofolate cyclodeaminase: 119905208.

Reaction sequence 56
1. Glycine + Lipoylprotein <=> [Protein]-S8-aminomethyldihydrolipoyllysine + CO2 (R03425, EC 1.4.4.2). Catalysed by glycine cleavage system P protein (glycine dehydrogenase): gldc (119891935).
2. [Protein]-S8-aminomethyldihydrolipoyllysine + Tetrahydrofolate <=> Dihydrolipoylprotein + 5,10-Methylenetetrahydrofolate + Ammonia (R04125, EC 2.1.2.10). Catalysed by glycine cleavage system T protein (aminomethyltransferase): amt (119905716).
3. Dihydrolipoylprotein <=> Lipoylprotein. Dihydrolipoylprotein + NAD+ <=> Lipoylprotein + NADH + H+ (R03815, EC 1.8.1.4). Catalysed by dihydrolipoyl dehydrogenase: dldh.
4. From the substrate of step 2: Glycine + Tetrahydrofolate <=> Ammonia + 5,10-Methylenetetrahydrofolate. Glycine + Tetrahydrofolate + NAD+ <=> 5,10-Methylenetetrahydrofolate + Ammonia + CO2 + NADH + H+ (R01221, EC 1.4.1.27). Catalysed by glycine cleavage system P protein (glycine dehydrogenase): gldc; dihydrolipoyl dehydrogenase: dldh; glycine cleavage system T protein (aminomethyltransferase): amt; glycine cleavage system H protein: gcshb (119890539), 119893128.

Reaction sequence 57
1. D-Galactose <=> alpha-D-Galactose (R10619, EC 5.1.3.3). Catalysed by aldose 1-epimerase: galm (119917250).
2. alpha-D-Galactose <=> alpha-D-Galactose 1-phosphate. ATP + alpha-D-Galactose <=> ADP + alpha-D-Galactose 1-phosphate (R01092, EC 2.7.1.6). Catalysed by galactokinase: galk1 (119916123).
3. alpha-D-Galactose 1-phosphate + UDP-glucose <=> UDP-alpha-D-galactose + D-Glucose 1-phosphate. UDP-glucose + alpha-D-Galactose 1-phosphate <=> D-Glucose 1-phosphate + UDP-alpha-D-galactose (R00955, EC 2.7.7.12). Catalysed by UDPglucose--hexose-1-phosphate uridylyltransferase: galt (119914142).
4. UDP-alpha-D-galactose <=> UDP-glucose. UDP-glucose <=> UDP-alpha-D-galactose (R00291, EC 5.1.3.2). Catalysed by UDP-glucose 4-epimerase: gale (119910087).

Reaction sequence 58
1. N-Acylsphingosine <=> Galactosylceramide. UDP-alpha-D-galactose + N-Acylsphingosine <=> UDP + Galactosylceramide (R01500, EC 2.4.1.47). Catalysed by ceramide galactosyltransferase: ugt8 (119899023).
2. Galactosylceramide <=> Sulfatide. 3'-Phosphoadenylyl sulfate + Galactosylceramide <=> Adenosine 3',5'-bisphosphate + Sulfatide (R04017, EC 2.8.2.11). Catalysed by galactosylceramide sulfotransferase: gal3st1a (119892355), 119914286, 119917236.
3. New starting compound: 1-Alkyl-2-acylglycerol <=> Galactosyl-1-alkyl-2-acylglycerol. 1-Alkyl-2-acylglycerol + UDP-alpha-D-galactose <=> Galactosyl-1-alkyl-2-acylglycerol + UDP (R10804, EC 2.4.1.47). Catalysed by ceramide galactosyltransferase: ugt8.
4. Galactosyl-1-alkyl-2-acylglycerol <=> Seminolipid. 3'-Phosphoadenylyl sulfate + Galactosyl-1-alkyl-2-acylglycerol <=> Adenosine 3',5'-bisphosphate + Seminolipid (R10805, EC 2.8.2.11). Catalysed by galactosylceramide sulfotransferase: gal3st1a, 119914286, 119917236.

Reaction sequence 59 (genes listed for only part of it)
1. Dermatan sulfate <=> (GalNAc)2 (GlcA)1 (LIdoA)1 (S)3. Reaction R07820. No gene is listed for this step.
2. (GalNAc)2 (GlcA)1 (LIdoA)1 (S)3 <=> (GalNAc)2 (GlcA)1 (LIdoA)1 (S)2. G13041 + H2O <=> G13042 + Sulfate (R07821, EC 3.1.6.13). Catalysed by iduronate 2-sulfatase: ids.
3. (GalNAc)2 (GlcA)1 (LIdoA)1 (S)2 <=> (GalNAc)2 (GlcA)1 (S)2. G13042 + H2O <=> G12336 + L-Iduronic acid (R07822, EC 3.2.1.76). Catalysed by L-iduronidase: idua.
4. (GalNAc)2 (GlcA)1 (S)2 <=> (GalNAc)2 (GlcA)1 (S)1. G12336 + H2O <=> G13043 + Sulfate (R07823, EC 3.1.6.12). Catalysed by arylsulfatase B: arsb (119914678).
5. (GalNAc)2 (GlcA)1 (S)1 <=> DWA-2. G13043 + H2O <=> DWA-2 + N-Acetylgalactosamine (R07824, EC 3.2.1.35). Catalysed by hyaluronoglucosaminidase: hyal2b (119886008), hyal2a (119886251), hyal1 (119886252), 119893097, hyal6 (119893176), 119894110, hyal4 (119894190), hyal3 (119905714), si:dkey-72l14.3 (119905727), 119917927.

Reaction sequence 60
1. Acetyl-CoA <=> Malonyl-CoA. ATP + Acetyl-CoA + HCO3- <=> ADP + Orthophosphate + Malonyl-CoA (R00742, EC 6.4.1.2). Catalysed by acetyl-CoA carboxylase / biotin carboxylase 2: acacb (119892400); acetyl-CoA carboxylase / biotin carboxylase 1: acaca (119896220), 119896388.
2. Malonyl-CoA <=> Malonyl-[acyl-carrier protein]. Malonyl-CoA + Acyl-carrier protein <=> CoA + Malonyl-[acyl-carrier protein] (R01626, EC 2.3.1.39, 2.3.1.85). Catalysed by [acyl-carrier-protein] S-malonyltransferase: mcat (119918370); fatty acid synthase, animal type: fasn.
3. From the substrate of step 1: Acetyl-CoA <=> Acetyl-[acyl-carrier protein]. Acetyl-CoA + Acyl-carrier protein <=> CoA + Acetyl-[acyl-carrier protein] (R01624, EC 2.3.1.85). Catalysed by fatty acid synthase, animal type: fasn.
4. Acetyl-[acyl-carrier protein] + Malonyl-[acyl-carrier protein] <=> Acetoacetyl-[acp]. Reaction R04355 (fasn, oxsm), as in step 1 of reaction sequence 1.

Reaction sequence 61
1. sn-Glycerol 3-phosphate <=> 1-Acyl-sn-glycerol 3-phosphate. sn-Glycerol 3-phosphate + Acyl-CoA <=> 1-Acyl-sn-glycerol 3-phosphate + CoA (R00851, EC 2.3.1.15). Catalysed by glycerol-3-phosphate O-acyltransferase 1/2: gpat2 (119891822), gpam (119916480); glycerol-3-phosphate O-acyltransferase 3/4: agpat9l (119891812), 119892449, 119914061, gpat3 (119914110).
2. 1-Acyl-sn-glycerol 3-phosphate <=> Phosphatidate. Phosphatidate + CoA <=> 1-Acyl-sn-glycerol 3-phosphate + Acyl-CoA (R02241, EC 2.3.1.51). Catalysed by lysophosphatidate acyltransferase: agpat2 (119914047); lysocardiolipin and lysophospholipid acyltransferase: lclat1 (119909931); lysophospholipid acyltransferase 1/2: mboat1 (119897872), mboat2b (119909404), mboat2a (119910395); lysophosphatidic acid acyltransferase / lysophosphatidylinositol acyltransferase: agpat3 (119903917), 119917296, 119917297; lysophosphatidiate acyltransferase: agpat5 (119917314).
3. Phosphatidate <=> 1,2-Diacyl-sn-glycerol. Phosphatidate + H2O <=> 1,2-Diacyl-sn-glycerol + Orthophosphate (R02239, EC 3.1.3.4). Catalysed by phospholipid phosphatase: 119892053, ppap2d (119896517), 119899448, plpp2b (119900771), plpp3 (119901031), 119902407, 119902662, plpp2a (119910431), 119914432, plpp1a (119914520); phosphatidate phosphatase LPIN: 119886944, lpin1 (119890344), lpin2 (119901909), 119908976, 119911264.
4. 1,2-Diacyl-sn-glycerol <=> Triacylglycerol. Triacylglycerol + CoA <=> 1,2-Diacyl-sn-glycerol + Acyl-CoA (R02251, EC 2.3.1.20). Catalysed by diacylglycerol O-acyltransferase 1: 119893607, dgat1b (119897680), dgat1a (119907078); diacylglycerol O-acyltransferase 2: mogat3b (119895050), dgat2 (119895214).

Reaction sequence 62
1. D-Fructose 6-phosphate <=> D-Glucosamine 6-phosphate. L-Glutamine + D-Fructose 6-phosphate <=> L-Glutamate + D-Glucosamine 6-phosphate (R00768, EC 2.6.1.16). Catalysed by glutamine---fructose-6-phosphate transaminase (isomerizing): gfpt2 (119888582), 119891939, 119903270.
2. D-Glucosamine 6-phosphate <=> N-Acetyl-D-glucosamine 6-phosphate. Acetyl-CoA + D-Glucosamine 6-phosphate <=> CoA + N-Acetyl-D-glucosamine 6-phosphate (R02058, EC 2.3.1.4). Catalysed by glucosamine-phosphate N-acetyltransferase: gnpnat1 (119889876), 119890643.
3. N-Acetyl-D-glucosamine 6-phosphate <=> N-Acetyl-alpha-D-glucosamine 1-phosphate (R08193, EC 5.4.2.3). Catalysed by phosphoacetylglucosamine mutase: pgm3 (119908596).
4. N-Acetyl-alpha-D-glucosamine 1-phosphate <=> UDP-N-acetyl-alpha-D-glucosamine. UTP + N-Acetyl-alpha-D-glucosamine 1-phosphate <=> Diphosphate + UDP-N-acetyl-alpha-D-glucosamine (R00416, EC 2.7.7.23). Catalysed by UDP-N-acetylglucosamine/UDP-N-acetylgalactosamine diphosphorylase: uap1 (119900958), uap1l1 (119914552).

Reaction sequence 63
1. L-Ornithine <=> L-Glutamate 5-semialdehyde. L-Ornithine + 2-Oxoglutarate <=> L-Glutamate 5-semialdehyde + L-Glutamate (R00667, EC 2.6.1.13). Catalysed by ornithine--oxo-acid transaminase: oat (119915584).
2. L-Glutamate 5-semialdehyde <=> (S)-1-Pyrroline-5-carboxylate. L-Glutamate 5-semialdehyde <=> (S)-1-Pyrroline-5-carboxylate + H2O (R03314). Non-enzymatic.
3. (S)-1-Pyrroline-5-carboxylate <=> L-Proline. L-Proline + NAD+ <=> (S)-1-Pyrroline-5-carboxylate + NADH + H+ (R01248, EC 1.5.1.2). Catalysed by pyrroline-5-carboxylate reductase: pycr1a (119890142), pycr1b (119899543), pycr3 (119900289). Alternatively: L-Proline + NADP+ <=> (S)-1-Pyrroline-5-carboxylate + NADPH + H+ (R01251, EC 1.5.1.2). Catalysed by pyrroline-5-carboxylate reductase: pycr1a, pycr1b, pycr3.
4. L-Proline <=> (S)-1-Pyrroline-5-carboxylate. L-Proline + Quinone <=> (S)-1-Pyrroline-5-carboxylate + Hydroquinone (R01253, EC 1.5.5.2). Catalysed by proline dehydrogenase: prodhb (119891744), prodha (119914388).

Reaction sequence 64
1. C22970 <=> C22971. C22970 + H2O <=> C22971 + Hexadecanoic acid (R13398, EC 3.-.-.-). Catalysed by GPI inositol-deacylase: pgap1 (119903442).
2. C22971 <=> C22963. C22971 + H2O <=> C22963 + Ethanolamine phosphate (R13399, EC 3.1.-.-). Catalysed by ethanolamine phosphate phosphodiesterase: mppe1 (119901805).
3. C22963 <=> C22964. C22963 + H2O <=> C22964 + Unsaturated fatty acid (R13394, EC 3.1.1.-). Catalysed by post-GPI attachment to proteins factor 3: pgap3 (119916028).
4. C22964 <=> C22965. C22964 + Stearoyl-CoA <=> C22965 + CoA (R13396, EC 2.3.1.-). Catalysed by post-GPI attachment to proteins factor 2: 119883187, 119884894, pgap2 (119895845).

Reaction sequence 65
1. 3-Phospho-D-glycerate <=> 3-Phosphonooxypyruvate. 3-Phospho-D-glycerate + NAD+ <=> 3-Phosphonooxypyruvate + NADH + H+ (R01513, EC 1.1.1.95). Catalysed by D-3-phosphoglycerate dehydrogenase / 2-oxoglutarate reductase: phgdh (119904085).
2. 3-Phosphonooxypyruvate <=> O-Phospho-L-serine. O-Phospho-L-serine + 2-Oxoglutarate <=> 3-Phosphonooxypyruvate + L-Glutamate (R04173, EC 2.6.1.52). Catalysed by phosphoserine aminotransferase: psat1 (119892370).
3. O-Phospho-L-serine <=> L-Serine. O-Phospho-L-serine + H2O <=> L-Serine + Orthophosphate (R00582, EC 3.1.3.3). Catalysed by phosphoserine phosphatase: psph (119882389).

Reaction sequence 66
1. L-Glutamate <=> 4-Aminobutanoate. L-Glutamate <=> 4-Aminobutanoate + CO2 (R00261, EC 4.1.1.15). Catalysed by glutamate decarboxylase: 119902432, gad3 (119902555), gad1a (119904090), gad2 (119912334).
2. 4-Aminobutanoate <=> Succinate semialdehyde. 4-Aminobutanoate + 2-Oxoglutarate <=> Succinate semialdehyde + L-Glutamate (R01648, EC 2.6.1.19). Catalysed by 4-aminobutyrate aminotransferase / (S)-3-amino-2-methylpropionate transaminase: abat (119918823).
3. Succinate semialdehyde <=> Succinate. Succinate semialdehyde + NAD+ + H2O <=> Succinate + NADH + H+ (R00713, EC 1.2.1.24). Catalysed by succinate-semialdehyde dehydrogenase: aldh5a1 (119896918).

Reaction sequence 67
1. Dimethylallyl diphosphate + Isopentenyl diphosphate <=> Geranyl diphosphate. Dimethylallyl diphosphate + Isopentenyl diphosphate <=> Diphosphate + Geranyl diphosphate (R01658, EC 2.5.1.1). Catalysed by farnesyl diphosphate synthase: fdps (119897570); geranylgeranyl diphosphate synthase, type III: 119881840, ggps1 (119917141).
2. Geranyl diphosphate + Isopentenyl diphosphate <=> trans,trans-Farnesyl diphosphate. Geranyl diphosphate + Isopentenyl diphosphate <=> Diphosphate + trans,trans-Farnesyl diphosphate (R02003, EC 2.5.1.10). Catalysed by farnesyl diphosphate synthase: fdps; geranylgeranyl diphosphate synthase, type III: 119881840, ggps1.
3. trans,trans-Farnesyl diphosphate + Isopentenyl diphosphate <=> Geranylgeranyl diphosphate. trans,trans-Farnesyl diphosphate + Isopentenyl diphosphate <=> Diphosphate + Geranylgeranyl diphosphate (R02061, EC 2.5.1.29). Catalysed by geranylgeranyl diphosphate synthase, type III: 119881840, ggps1.

Reaction sequence 68
1. 1D-myo-Inositol 1,3,4-trisphosphate <=> 1D-myo-Inositol 1,3,4,6-tetrakisphosphate. ATP + 1D-myo-Inositol 1,3,4-trisphosphate <=> ADP + 1D-myo-Inositol 1,3,4,6-tetrakisphosphate (R03429, EC 2.7.1.159). Catalysed by inositol-1,3,4-trisphosphate 5/6-kinase / inositol-tetrakisphosphate 1-kinase: 119883006, itpk1b (119910030).
2. 1D-myo-Inositol 1,3,4,6-tetrakisphosphate <=> 1D-myo-Inositol 1,3,4,5,6-pentakisphosphate. ATP + 1D-myo-Inositol 1,3,4,6-tetrakisphosphate <=> ADP + 1D-myo-Inositol 1,3,4,5,6-pentakisphosphate (R03478, EC 2.7.1.140). Catalysed by inositol-polyphosphate multikinase: ipmkb (119915599).
3. 1D-myo-Inositol 1,3,4,5,6-pentakisphosphate <=> Phytic acid. Phytic acid + ADP <=> 1D-myo-Inositol 1,3,4,5,6-pentakisphosphate + ATP (R05202, EC 2.7.1.158). Catalysed by inositol-pentakisphosphate 2-kinase: ippk (119885594).

Reaction sequence 69
1. (Gal)2 (GlcA)1 (Xyl)1 (Ser)1 <=> (Gal)2 (GalNAc)1 (GlcA)1 (Xyl)1 (Ser)1. UDP-N-acetyl-D-galactosamine + G00157 <=> UDP + G00158 (R05929, EC 2.4.1.174). Catalysed by chondroitin sulfate N-acetylgalactosaminyltransferase 1/2: 119892062, csgalnact1a (119914529), csgalnact2 (119917420).
2. (Gal)2 (GalNAc)1 (GlcA)1 (Xyl)1 (Ser)1 <=> (Gal)2 (GalNAc)1 (GlcA)2 (Xyl)1 (Ser)1. UDP-D-glucuronate + G00158 <=> UDP + G00159 (R05931, EC 2.4.1.226). Catalysed by chondroitin polymerizing factor: chpfa (119903915); chondroitin polymerizing factor 2: chpf2 (119911601); chondroitin sulfate synthase: chsy1 (119882988).
3. (Gal)2 (GalNAc)1 (GlcA)2 (Xyl)1 (Ser)1 <=> (Gal)2 (GalNAc)2 (GlcA)2 (Xyl)1 (Ser)1. UDP-N-acetyl-D-galactosamine + G00159 <=> UDP + G00160 (R05932, EC 2.4.1.175). Catalysed by chondroitin polymerizing factor: chpfa; chondroitin sulfate synthase: chsy1.

Reaction sequence 70
1. (Gal)2 (GlcA)1 (Xyl)1 (Ser)1 <=> (Gal)2 (GlcA)1 (GlcNAc)1 (Xyl)1 (Ser)1. UDP-N-acetyl-D-glucosamine + G00157 <=> UDP + G00162 (R05930, EC 2.4.1.223). Catalysed by alpha-1,4-N-acetylglucosaminyltransferase EXTL2: extl2 (119902150); alpha-1,4-N-acetylglucosaminyltransferase EXTL3: extl3 (119908552).
2. (Gal)2 (GlcA)1 (GlcNAc)1 (Xyl)1 (Ser)1 <=> (Gal)2 (GlcA)2 (GlcNAc)1 (Xyl)1 (Ser)1. UDP-D-glucuronate + G00162 <=> UDP + G00163 (R05935, EC 2.4.1.225). Catalysed by glucuronyl/N-acetylglucosaminyl transferase EXT1: 119897919, 119907162, ext1b (119907458), 119908630, 119909485; glucuronyl/N-acetylglucosaminyl transferase EXT2: ext2 (119890106).
3. (Gal)2 (GlcA)2 (GlcNAc)1 (Xyl)1 (Ser)1 <=> (Gal)2 (GlcA)2 (GlcNAc)2 (Xyl)1 (Ser)1. UDP-N-acetyl-D-glucosamine + G00163 <=> UDP + G00164 (R05936, EC 2.4.1.224). Catalysed by alpha-1,4-N-acetylglucosaminyltransferase EXTL3: extl3.

Reaction sequence 71
1. L-Arginine <=> Guanidinoacetate. L-Arginine + Glycine <=> L-Ornithine + Guanidinoacetate (R00565, EC 2.1.4.1). Catalysed by glycine amidinotransferase: gatm (119890800).
2. Guanidinoacetate <=> Creatine. S-Adenosyl-L-methionine + Guanidinoacetate <=> S-Adenosyl-L-homocysteine + Creatine (R01883, EC 2.1.1.2). Catalysed by guanidinoacetate N-methyltransferase: gamt (119900510).
3. Creatine <=> Phosphocreatine. ATP + Creatine <=> ADP + Phosphocreatine (R01881, EC 2.7.3.2). Catalysed by creatine kinase: 119887721, 119891962, 119893713, 119909068, 119910978, ckmt2a (119914533); creatine kinase M-type: ckmb (119883138), 119883147, ckma (119895412), zgc:172076 (119899970).
4. Phosphocreatine <=> Creatinine. Phosphocreatine <=> Creatinine + Orthophosphate (R07420). Non-enzymatic.

Reaction sequence 72
1. L-Glutamate <=> L-Glutamyl 5-phosphate. ATP + L-Glutamate <=> ADP + L-Glutamyl 5-phosphate (R00239, EC 2.7.2.11). Catalysed by delta-1-pyrroline-5-carboxylate synthetase: aldh18a1 (119916248), 119917720.
2. L-Glutamyl 5-phosphate <=> L-Glutamate 5-semialdehyde. L-Glutamate 5-semialdehyde + Orthophosphate + NADP+ <=> L-Glutamyl 5-phosphate + NADPH + H+ (R03313, EC 1.2.1.41). Catalysed by delta-1-pyrroline-5-carboxylate synthetase: aldh18a1, 119917720.
3. L-Glutamate 5-semialdehyde <=> (S)-1-Pyrroline-5-carboxylate. L-Glutamate 5-semialdehyde <=> (S)-1-Pyrroline-5-carboxylate + H2O (R03314). Non-enzymatic.
4. (S)-1-Pyrroline-5-carboxylate <=> L-Proline. Reaction R01251 (pycr1a, pycr1b, pycr3), as in step 3 of reaction sequence 63.

Reaction sequence 73
1. Triacylglycerol <=> 1,2-Diacyl-sn-glycerol. Triacylglycerol + H2O <=> 1,2-Diacyl-sn-glycerol + Fatty acid (R02250, EC 3.1.1.3). Catalysed by bile salt-stimulated lipase: 119891556, 119914736, 119914915; patatin-like phospholipase domain-containing protein 3: 119893136, 119893478, pnpla3 (119918049); pancreatic lipase-related protein 1: 119917406; patatin-like phospholipase domain-containing protein 2: pnpla2 (119893301), 119905147; hepatic triacylglycerol lipase: lipca (119890155); endothelial lipase: lipg (119892008).
2. 1,2-Diacyl-sn-glycerol <=> 1-Acylglycerol. 1,2-Diacyl-sn-glycerol + H2O <=> 1-Acylglycerol + Fatty acid (R02687, EC 3.1.1.3). Catalysed by bile salt-stimulated lipase: 119891556, 119914736, 119914915; patatin-like phospholipase domain-containing protein 3: 119893136, 119893478, pnpla3; pancreatic lipase-related protein 1: 119917406; patatin-like phospholipase domain-containing protein 2: pnpla2, 119905147; hepatic triacylglycerol lipase: lipca; endothelial lipase: lipg.
3. 1-Acylglycerol <=> Glycerol. 1-Acylglycerol + H2O <=> Glycerol + Fatty acid (R01351, EC 3.1.1.23). Catalysed by acylglycerol lipase: mgll (119905720); abhydrolase domain-containing protein 16A: abhd16a (119897392).

Reaction sequence 74
1. Propanoyl-CoA <=> (S)-Methylmalonyl-CoA. ATP + Propanoyl-CoA + HCO3- <=> ADP + Orthophosphate + (S)-Methylmalonyl-CoA (R01859, EC 6.4.1.3). Catalysed by propionyl-CoA carboxylase alpha subunit: pcca (119917311); propionyl-CoA carboxylase beta subunit: pccb (119910155).
2. (S)-Methylmalonyl-CoA <=> (R)-Methylmalonyl-CoA. (R)-Methylmalonyl-CoA <=> (S)-Methylmalonyl-CoA (R02765, EC 5.1.99.1). Catalysed by methylmalonyl-CoA/ethylmalonyl-CoA epimerase: mcee (119890458).
3. (R)-Methylmalonyl-CoA <=> Succinyl-CoA (R00833, EC 5.4.99.2). Catalysed by methylmalonyl-CoA mutase: mut (119909566).

Reaction sequence 75
1. alpha-D-Glucose <=> alpha-D-Glucose 6-phosphate. Reaction R01786 (119884553, hkdc1, 119889994, 119891113, 119891493, 119895022, 119897855, gck), as in step 1 of reaction sequence 8.
2. alpha-D-Glucose 6-phosphate <=> D-Glucose 1-phosphate. D-Glucose 1-phosphate <=> alpha-D-Glucose 6-phosphate (R00959, EC 5.4.2.2). Catalysed by phosphoglucomutase: pgm1 (119900403); phosphoglucomutase / phosphopentomutase: pgm2 (119899088).
3. D-Glucose 1-phosphate <=> UDP-glucose. UTP + D-Glucose 1-phosphate <=> Diphosphate + UDP-glucose (R00289, EC 2.7.7.9). Catalysed by UTP--glucose-1-phosphate uridylyltransferase: 119915305, 119915335, ugp2b (119917044).

Reaction sequence 76
1. Choline <=> Betaine aldehyde. Choline + Acceptor <=> Betaine aldehyde + Reduced acceptor (R01025, EC 1.1.99.1). Catalysed by choline dehydrogenase: chdh (119905704).
2. Betaine aldehyde <=> Betaine. Betaine aldehyde + NAD+ + H2O <=> Betaine + NADH + 2 H+ (R02565, EC 1.2.1.8). Catalysed by aldehyde dehydrogenase family 7 member A1: aldh7a1. Alternatively: Betaine aldehyde + NADP+ + H2O <=> Betaine + NADPH + 2 H+ (R02566, EC 1.2.1.8). Catalysed by aldehyde dehydrogenase family 7 member A1: aldh7a1.

Reaction sequence 77
1. Lactosylceramide <=> GM3. CMP-N-acetylneuraminate + Lactosylceramide <=> CMP + GM3 (R05937, EC 2.4.3.9). Catalysed by lactosylceramide alpha-2,3-sialyltransferase (sialyltransferase 9): st3gal5 (119888660).
2. GM3 <=> GD3. CMP-N-acetylneuraminate + GM3 <=> CMP + GD3 (R05940, EC 2.4.3.8). Catalysed by alpha-N-acetylneuraminate alpha-2,8-sialyltransferase (sialyltransferase 8A): st8sia1 (119918439).
3. GD3 <=> GT3. CMP-N-acetylneuraminate + GD3 <=> CMP + GT3 (R05947, EC 2.4.3.8). Catalysed by alpha-N-acetyl-neuraminate alpha-2,8-sialyltransferase (sialyltransferase 8E): st8sia5 (119914132); alpha-N-acetylneuraminate alpha-2,8-sialyltransferase (sialyltransferase 8A): st8sia1.

Reaction sequence 78
1. Choline <=> Choline phosphate. ATP + Choline <=> ADP + Choline phosphate (R01021, EC 2.7.1.32). Catalysed by choline/ethanolamine kinase: chkb (119893810), chka (119893876).
2. Choline phosphate <=> CDP-choline. CTP + Choline phosphate <=> Diphosphate + CDP-choline (R01890, EC 2.7.7.15). Catalysed by choline-phosphate cytidylyltransferase: 119887934, 119895235, pcyt1aa (119902211), pcyt1ba (119908928).
3. CDP-choline <=> Phosphatidylcholine. CDP-choline + 1,2-Diacyl-sn-glycerol <=> CMP + Phosphatidylcholine (R01321, EC 2.7.8.2). Catalysed by diacylglycerol cholinephosphotransferase: chpt1 (119917980); choline/ethanolamine phosphotransferase: cept1b (119885904).

Reaction sequence 79
1. Phosphatidylethanolamine <=> Phosphatidyl-N-methylethanolamine. S-Adenosyl-L-methionine + Phosphatidylethanolamine <=> S-Adenosyl-L-homocysteine + Phosphatidyl-N-methylethanolamine (R02056, EC 2.1.1.17). Catalysed by phosphatidylethanolamine/phosphatidyl-N-methylethanolamine N-methyltransferase: pemt (119916074), 119916494.
2. Phosphatidyl-N-methylethanolamine <=> Phosphatidyl-N-dimethylethanolamine. S-Adenosyl-L-methionine + Phosphatidyl-N-methylethanolamine <=> S-Adenosyl-L-homocysteine + Phosphatidyl-N-dimethylethanolamine (R03424, EC 2.1.1.71). Catalysed by phosphatidylethanolamine/phosphatidyl-N-methylethanolamine N-methyltransferase: pemt, 119916494.
3. Phosphatidyl-N-dimethylethanolamine <=> Phosphatidylcholine. S-Adenosyl-L-methionine + Phosphatidyl-N-dimethylethanolamine <=> S-Adenosyl-L-homocysteine + Phosphatidylcholine (R01320, EC 2.1.1.71). Catalysed by phosphatidylethanolamine/phosphatidyl-N-methylethanolamine N-methyltransferase: pemt, 119916494.

Reaction sequence 80
1. Ethanolamine <=> Ethanolamine phosphate. ATP + Ethanolamine <=> ADP + Ethanolamine phosphate (R01468, EC 2.7.1.82). Catalysed by ethanolamine kinase: etnk2 (119885908), 119893587, etnk1 (119917974); choline/ethanolamine kinase: chkb, chka.
2. Ethanolamine phosphate <=> CDP-ethanolamine. CTP + Ethanolamine phosphate <=> Diphosphate + CDP-ethanolamine (R02038, EC 2.7.7.14). Catalysed by ethanolamine-phosphate cytidylyltransferase: 119890110, 119899537.
3. CDP-ethanolamine <=> Phosphatidylethanolamine. CDP-ethanolamine + 1,2-Diacyl-sn-glycerol <=> CMP + Phosphatidylethanolamine (R02057, EC 2.7.8.1). Catalysed by ethanolaminephosphotransferase: selenoi (119909239); choline/ethanolamine phosphotransferase: cept1b.

Reaction sequence 81 (genes listed for only part of it)
1. D-Glucose 1-phosphate <=> UDP-glucose. Reaction R00289 (119915305, 119915335, ugp2b), as in step 3 of reaction sequence 75.
2. UDP-glucose <=> Amylose. UDP-glucose + Amylose <=> UDP + Amylose (R00292, EC 2.4.1.11). Catalysed by glycogen synthase: gys1 (119886591), gys2 (119918252); glycogenin: gyg2 (119905587), gyg1b (119910392), 119910845.
3. From the substrate of step 1: D-Glucose 1-phosphate <=> ADP-glucose. Reaction R00948. No gene is listed for this step.
4. ADP-glucose <=> Amylose. Reaction R02421. No gene is listed for this step.
5. Amylose <=> Starch (R02110, EC 2.4.1.18). Catalysed by 1,4-alpha-glucan branching enzyme: gbe1b (119883477).

Reaction sequence 82
1. Octanoyl-[acp] <=> [Glycine cleavage system H]-N6-octanoyl-L-lysine. Octanoyl-[acp] + Glycine cleavage system H <=> [Glycine cleavage system H]-N6-octanoyl-L-lysine + Acyl-carrier protein (R12428, EC 2.3.1.181). Catalysed by lipoyl(octanoyl) transferase 2: lipt2 (119882671).
2. [Glycine cleavage system H]-N6-octanoyl-L-lysine <=> Dihydrolipoylprotein. [Glycine cleavage system H]-N6-octanoyl-L-lysine + [Fe-S] cluster scaffold protein carrying a [4Fe-4S]2+ cluster + 2 S-Adenosyl-L-methionine + 2 Reduced [2Fe-2S] ferredoxin + 8 H+ <=> Dihydrolipoylprotein + [Fe-S] cluster scaffold protein + 2 Hydrogen sulfide + 4 Fe2+ + 2 L-Methionine + 2 5'-Deoxyadenosine + 2 Oxidized [2Fe-2S] ferredoxin (R12424, EC 2.8.1.8). Catalysed by lipoyl synthase: lias (119899075).
3. Dihydrolipoylprotein <=> Enzyme N6-(dihydrolipoyl)lysine. Dihydrolipoylprotein + Lipoyl-carrier protein E2 <=> Glycine cleavage system H + Enzyme N6-(dihydrolipoyl)lysine (R12432, EC 2.3.1.204). Catalysed by lipoyltransferase 1: lipt1 (119908658).

Reaction sequence 83
1. Betaine <=> N,N-Dimethylglycine. Betaine + L-Homocysteine <=> N,N-Dimethylglycine + L-Methionine (R02821, EC 2.1.1.5). Catalysed by betaine-homocysteine S-methyltransferase: 119891844, bhmt (119914971).
2. N,N-Dimethylglycine <=> Sarcosine. N,N-Dimethylglycine + Tetrahydrofolate + Electron-transferring flavoprotein <=> Sarcosine + 5,10-Methylenetetrahydrofolate + Reduced electron-transferring flavoprotein (R01565, EC 1.5.8.4). Catalysed by dimethylglycine dehydrogenase: dmgdh (119914232).
3. Sarcosine <=> Glycine. Sarcosine + Tetrahydrofolate + Electron-transferring flavoprotein <=> Glycine + 5,10-Methylenetetrahydrofolate + Reduced electron-transferring flavoprotein (R00611, EC 1.5.8.3). Catalysed by sarcosine dehydrogenase: sardh (119914706).

Reaction sequence 84
1. D-Mannose <=> D-Mannose 6-phosphate. ATP + D-Mannose <=> ADP + D-Mannose 6-phosphate (R01326, EC 2.7.1.1). Catalysed by hexokinase: 119884553, hkdc1, 119889994, 119891113, 119891493, 119895022, 119897855.
2. D-Mannose 6-phosphate <=> D-Mannose 1-phosphate (R01818, EC 5.4.2.8). Catalysed by phosphomannomutase: pmm1 (119884758), pmm2 (119899815).
3. D-Mannose 1-phosphate <=> GDP-mannose. GTP + D-Mannose 1-phosphate <=> Diphosphate + GDP-mannose (R00885, EC 2.7.7.13). Catalysed by mannose-1-phosphate guanylyltransferase: gmppb (119882026), gmppaa (119903910).

Reaction sequence 85 (genes listed for only part of it)
1. Putrescine <=> N-Acetylputrescine. Reaction R01156. No gene is listed for this step.
2. N-Acetylputrescine <=> N4-Acetylaminobutanal. N-Acetylputrescine + H2O + Oxygen <=> N4-Acetylaminobutanal + Ammonia + Hydrogen peroxide (R04025, EC 1.4.3.4). Catalysed by monoamine oxidase: maoa (119904600), si:ch211-127i16.2 (119915066).
3. N4-Acetylaminobutanal <=> 4-Acetamidobutanoate. N4-Acetylaminobutanal + NAD+ + H2O <=> 4-Acetamidobutanoate + NADH + H+ (R05050, EC 1.2.1.3). Catalysed by aldehyde dehydrogenase (NAD+): aldh16a1 (119882602), 119883021, 119883022, aldh3a2b (119895948), 119896906; aldehyde dehydrogenase family 9 member A1: 119901224, aldh9a1b (119902372), 119915248; aldehyde dehydrogenase family 7 member A1: aldh7a1.
4. 4-Acetamidobutanoate <=> 4-Aminobutanoate. Reaction R01987. No gene is listed for this step.

Reaction sequence 86
1. N-Acylsphingosine <=> Glucosylceramide. UDP-glucose + N-Acylsphingosine <=> UDP + Glucosylceramide (R01497, EC 2.4.1.80). Catalysed by ceramide glucosyltransferase: 119906517, ugcg (119914861).
2. Glucosylceramide <=> Lactosylceramide. Glucosylceramide + UDP-alpha-D-galactose <=> Lactosylceramide + UDP (R03354, EC 2.4.1.274). Catalysed by beta-1,4-galactosyltransferase 6: 119901318, 119906655; beta-1,4-galactosyltransferase 5: b4galt5 (119905400).

Reaction sequence 87
1. L-Glutamate <=> gamma-L-Glutamyl-L-cysteine. ATP + L-Glutamate + L-Cysteine <=> ADP + Orthophosphate + gamma-L-Glutamyl-L-cysteine (R00894, EC 6.3.2.2). Catalysed by glutamate---cysteine ligase catalytic subunit: gclc (119917341); glutamate---cysteine ligase regulatory subunit: gclm (119900737).
2. gamma-L-Glutamyl-L-cysteine <=> Glutathione. ATP + gamma-L-Glutamyl-L-cysteine + Glycine <=> ADP + Orthophosphate + Glutathione (R00497, EC 6.3.2.3). Catalysed by glutathione synthase: gss (119905734).

Reaction sequence 88
1. 7-Dehydrocholesterol <=> Vitamin D3. 7-Dehydrocholesterol + hn <=> Vitamin D3 (R03311). Non-enzymatic.
2. Vitamin D3 <=> Calcidiol. Calcidiol + [Oxidized NADPH---hemoprotein reductase] + H2O <=> Vitamin D3 + [Reduced NADPH---hemoprotein reductase] + Oxygen (R03611, EC 1.14.14.24). Catalysed by vitamin D 25-hydroxylase: cyp2r1 (119890509).

Name of this pathway: Metabolic pathways - Micropterus salmoides (largemouth bass)
KEGG pathway msam01100
